One subsystem of Path2Models BMID000000140953, a genome-scale metabolic model of Ralstonia solanacearum CFBP2957: 27 reactions and 53 genes.
The model assigns no subsystems; reactions are grouped by the KEGG pathway of their KEGG reaction, so a group may be only a fragment of its pathway. Arrows are two-way because the pipeline did not curate directions.

1. Succinate:CoA ligase (ADP-forming), EC 6.2.1.4, 6.2.1.5
   ADP + phosphate + succinyl-CoA(5-) ⇌ CoA + succinate(2-) + ATP  (intracellular)
   Genes: RCFBP_20919 or RCFBP_20920
   KEGG R00405

2. Succinate:(acceptor) oxidoreductase, EC 1.3.5.1, 1.3.99.1
   H(+) + succinate(2-) + FAD ⇌ H(+) + FADH2 + fumarate(2-)  (intracellular)
   Genes: RCFBP_11389 or RCFBP_11390 or RCFBP_11391 or RCFBP_11392
   KEGG R00408

3. (S)-malate hydro-lyase (fumarate-forming), EC 4.2.1.2
   H2O + fumarate(2-) ⇌ (S)-malate  (intracellular)
   Genes: RCFBP_11429
   KEGG R01082

4. (S)-malate:NAD+ oxidoreductase, EC 1.1.1.299, 1.1.1.37, 1.1.1.38
   H(+) + NADH(2-) + oxaloacetate ⇌ NAD(+) + (S)-malate  (intracellular)
   Genes: RCFBP_11387
   KEGG R00342

5. succinyl-CoA:malate CoA-transferase, EC 2.8.3.-
   succinyl-CoA(5-) + (S)-malate ⇌ (S)-malyl-CoA + succinate(2-)  (intracellular)
   Genes: RCFBP_20919 or RCFBP_20920
   KEGG R00406

6. (S)-3-Hydroxybutanoyl-CoA:NAD+ oxidoreductase, EC 1.1.1.157, 1.1.1.211, 1.1.1.35
   H(+) + NADH(2-) + acetoacetyl-CoA(4-) ⇌ (S)-3-hydroxybutanoyl-CoA(4-) + NAD(+)  (intracellular)
   Genes: RCFBP_11768 or RCFBP_21010 or RCFBP_11371 or RCFBP_21250
   KEGG R01975

7. (S)-3-Hydroxybutanoyl-CoA hydro-lyase, EC 4.2.1.-, 4.2.1.116, 4.2.1.17, 4.2.1.55
   H2O + crotonoyl-CoA(4-) ⇌ (S)-3-hydroxybutanoyl-CoA(4-)  (intracellular)
   Genes: RCFBP_10586 or RCFBP_21187
   KEGG R03026

8. 5-methyltetrahydrofolate:NAD+ oxidoreductase, EC 1.5.1.20
   H(+) + NADH(2-) + (6R)-5,10-methylenetetrahydrofolate ⇌ 5-methyltetrahydrofolate(2-) + NAD(+)  (intracellular)
   Genes: RCFBP_21352
   KEGG R07168

9. isocitrate hydro-lyase (cis-aconitate-forming), EC 4.2.1.3
   H2O + cis-aconitate(3-) ⇌ isocitrate(3-)  (intracellular)
   Genes: RCFBP_11381 or RCFBP_20809
   KEGG R01900

10. Isocitrate:NADP+ oxidoreductase (decarboxylating), EC 1.1.1.42
   CO(2) + 2-oxoglutarate + NADPH ⇌ NADP(+) + isocitrate(3-)  (intracellular)
   Genes: RCFBP_10910
   KEGG R00267

11. 3-hydroxypropionate:NADP+ oxidoreductase, EC 1.1.1.-, 1.1.1.298
   H(+) + 3-oxopropanoate + NADPH ⇌ NADP(+) + 3-hydroxypropanoate  (intracellular)
   Genes: RCFBP_20683 or RCFBP_20475
   KEGG R09289

12. 5,10-methylenetetrahydrofolate:NADP+ oxidoreductase, EC 1.5.1.5
   (6R)-5,10-methylenetetrahydrofolate + NADP(+) ⇌ (6R)-5,10-methenyltetrahydrofolate + NADPH  (intracellular)
   Genes: RCFBP_11603
   KEGG R01220

13. 5,10-Methenyltetrahydrofolate 5-hydrolase (decyclizing), EC 3.5.4.9, 6.3.4.3
   H2O + (6R)-5,10-methenyltetrahydrofolate ⇌ H(+) + 10-formyltetrahydrofolate(2-)  (intracellular)
   Genes: RCFBP_11603
   KEGG R01655

14. Formate:tetrahydrofolate ligase (ADP-forming), EC 3.5.4.9, 6.3.4.3
   ATP + formate + (6S)-5,6,7,8-tetrahydrofolate ⇌ 10-formyltetrahydrofolate(2-) + ADP + phosphate  (intracellular)
   Genes: RCFBP_10972 or RCFBP_20977
   KEGG R00943

15. formate:NADP+ oxidoreductase, EC 1.2.1.2, 1.2.1.43
   formate + NADP(+) ⇌ CO(2) + NADPH  (intracellular)
   Genes: RCFBP_11048 or RCFBP_11049 or RCFBP_11051
   KEGG R00134

16. phosphate:oxaloacetate carboxy-lyase (adding phosphate;phosphoenolpyruvate-forming), EC 4.1.1.31
   H(+) + oxaloacetate + phosphate ⇌ CO(2) + H2O + phosphoenolpyruvate  (intracellular)
   Genes: RCFBP_11073 or RCFBP_21430
   KEGG R00345

17. carbon-monoxide,water:ferredoxin oxidoreductase, EC 1.2.7.4
   CO(2) + reduced ferredoxin ⇌ oxidized ferredoxin + H2O + carbon monoxide(1+)  (intracellular)
   Genes: RCFBP_11878 or RCFBP_11880
   KEGG R07157

18. pyruvate:ferredoxin 2-oxidoreductase (CoA-acetylating), EC 1.2.7.-, 1.2.7.1
   H(+) + CO(2) + reduced ferredoxin + acetyl-CoA(4-) ⇌ CoA + oxidized ferredoxin + pyruvate  (intracellular)
   Genes: RCFBP_11606 or RCFBP_11607 or RCFBP_11609 or RCFBP_11803 or RCFBP_11804 or RCFBP_11805 or RCFBP_20156
   KEGG R01196

19. 2-oxoglutarate:ferredoxin oxidoreductase (decarboxylating), EC 1.2.7.3
   2 H(+) + CO(2) + 2 reduced ferredoxin + succinyl-CoA(5-) ⇌ CoA + 2 oxidized ferredoxin + 2-oxoglutarate  (intracellular)
   Genes: RCFBP_11609 or RCFBP_20156 or RCFBP_20159
   KEGG R01197

20. ATP:pyruvate,water phosphotransferase, EC 2.7.9.2
   H2O + pyruvate + ATP ⇌ 2 H(+) + AMP + phosphoenolpyruvate + phosphate  (intracellular)
   Genes: RCFBP_20012 or RCFBP_10194 or RCFBP_20902
   KEGG R00199

21. citrate hydro-lyase (cis-aconitate-forming), EC 4.2.1.3, 4.2.1.4
   H2O + cis-aconitate(3-) ⇌ citrate  (intracellular)
   Genes: RCFBP_11381 or RCFBP_20809
   KEGG R01325

22. acetyl-CoA:oxaloacetate C-acetyltransferase [(pro-S)-carboxymethyl-forming, ADP-phosphorylating], EC 2.3.3.8, 4.1.3.6
   CoA + citrate + ATP ⇌ acetyl-CoA(4-) + oxaloacetate + ADP + phosphate  (intracellular)
   Genes: RCFBP_11394 or RCFBP_11386
   KEGG R00352

23. Acetate:CoA ligase (AMP-forming), EC 6.2.1.1
   diphosphate(3-) + AMP + acetyl-CoA(4-) ⇌ CoA + acetate + ATP  (intracellular)
   Genes: RCFBP_11432
   KEGG R00235

24. Acetyl-CoA:acetyl-CoA C-acetyltransferase, EC 2.3.1.16, 2.3.1.9
   CoA + acetoacetyl-CoA(4-) ⇌ 2 acetyl-CoA(4-)  (intracellular)
   Genes: RCFBP_11640 or RCFBP_11645 or RCFBP_11770 or RCFBP_21217
   KEGG R00238

25. Acetyl-CoA:carbon-dioxide ligase (ADP-forming), EC 6.4.1.2
   H(+) + malonyl-CoA(5-) + ADP + phosphate ⇌ acetyl-CoA(4-) + ATP + bicarbonate  (intracellular)
   Genes: RCFBP_10674 or RCFBP_10675 or RCFBP_11406 or RCFBP_20264
   KEGG R00742

26. (R)-Methylmalonyl-CoA CoA-carbonylmutase, EC 5.4.99.2
   succinyl-CoA(5-) ⇌ (R)-methylmalonyl-CoA(5-)  (intracellular)
   Genes: RCFBP_21252
   KEGG R00833

27. 3-Hydroxypropionyl-CoA hydro-lyase, EC 4.2.1.116, 4.2.1.17
   H2O + acryloyl-CoA(4-) ⇌ 3-hydroxypropanoyl-CoA(4-)  (intracellular)
   Genes: RCFBP_10586 or RCFBP_21187
   KEGG R03045

Subsystem: Carbon fixation pathways in prokaryotes